One subsystem of Path2Models BMID000000142332, a genome-scale metabolic model of Helicobacter pylori XZ274: 1 reaction and 1 gene.
The model assigns no subsystems; reactions are grouped by the KEGG pathway of their KEGG reaction, so a group may be only a fragment of its pathway. Arrows are two-way because the pipeline did not curate directions.

1. Acylamide aminohydrolase, EC 3.5.1.13, 3.5.1.4, 3.5.5.1
   H2O + benzamide ⇌ NH4(+) + benzoate  (intracellular)
   Genes: MWE_0374

Subsystem: Aminobenzoate degradation